Path2Models BMID000000140736: Starch and sucrose metabolism
Organism: Sphingobium chlorophenolicum L-1
26 reactions and 37 genes.
The model assigns no subsystems; reactions are grouped by the KEGG pathway of their KEGG reaction, so a group may be only a fragment of its pathway. Arrows are two-way because the pipeline did not curate directions.

- beta-D-fructofuranose 6-phosphate(2-) ⇌ alpha-D-glucose 6-phosphate(2-) in the intracellular. alpha-D-Glucose 6-phosphate ketol-isomerase (EC 5.3.1.9), encoded by Sphch_0768 or MetaCyc_GJJA_782_MONOMER.
- H(+) + alpha-D-glucose 6-phosphate(2-) + ADP ⇌ ATP + alpha-D-glucose in the intracellular. ATP:alpha-D-glucose 6-phosphotransferase (EC 2.7.1.1, 2.7.1.2), encoded by Sphch_1090.
- sucrose + H2O ⇌ beta-D-fructofuranose + alpha-D-glucose in the intracellular. sucrose alpha-glucohydrolase (EC 3.2.1.20, 3.2.1.21, 3.2.1.22, 3.2.1.26, 3.2.1.48), encoded by Sphch_0107.
- H2O + D-glucoside ⇌ a primary alcohol + alpha-D-glucose in the intracellular. D-Glucoside glucohydrolase (EC 3.2.1.21), encoded by Sphch_1289 or Sphch_1290 or Sphch_1564 or Sphch_1862 or Sphch_2775.
- maltose + H2O ⇌ 2 alpha-D-glucose in the intracellular. maltose glucohydrolase (EC 3.2.1.20), encoded by Sphch_0107.
- H2O + alpha-D-glucose 6-phosphate(2-) ⇌ phosphate + alpha-D-glucose in the intracellular. alpha-D-Glucose 6-phosphate phosphohydrolase (EC 3.1.3.9), encoded by Sphch_1090.
- H(+) + ADP + beta-D-fructofuranose 6-phosphate(2-) ⇌ beta-D-fructofuranose + ATP in the intracellular. ATP:D-fructose 6-phosphotransferase (EC 2.7.1.1, 2.7.1.4), encoded by Sphch_2586 or MetaCyc_GJJA_2638_MONOMER.
- H(+) + UDP + alpha,alpha-trehalose 6-phosphate(2-) ⇌ alpha-D-glucose 6-phosphate(2-) + UDP-D-glucose(2-) in the intracellular. UDPglucose:D-glucose-6-phosphate 1-alpha-D-glucosyltransferase (EC 2.4.1.15), encoded by Sphch_0398 or MetaCyc_GJJA_399_MONOMER.
- alpha-D-glucose 6-phosphate(2-) ⇌ alpha-D-glucose 1-phosphate(2-) in the intracellular. alpha-D-Glucose 1-phosphate 1,6-phosphomutase (EC 5.4.2.10, 5.4.2.2, 5.4.2.5, 5.4.2.6, 5.4.2.8), encoded by MetaCyc_GJJA_2260_MONOMER.
- H(+) + diphosphate(3-) + UDP-D-glucose(2-) ⇌ H(+) + UTP (3-) + alpha-D-glucose 1-phosphate(2-) in the intracellular. UTP:alpha-D-glucose-1-phosphate uridylyltransferase (EC 2.7.7.9), encoded by Sphch_0493 or Sphch_2058 or MetaCyc_GJJA_496_MONOMER or MetaCyc_GJJA_2098_MONOMER.
- H2O + UDP-D-glucose(2-) ⇌ 2 H(+) + UMP(2-) + alpha-D-glucose 1-phosphate(2-) in the intracellular. UDP-glucose glucophosphohydrolase (EC 3.6.1.45, 3.6.1.8, 3.6.1.9), encoded by Sphch_0709.
- H(+) + ATP + alpha-D-glucose 1-phosphate(2-) ⇌ diphosphate(3-) + ADP-D-glucose in the intracellular. ATP:alpha-D-glucose-1-phosphate adenylyltransferase (EC 2.7.7.27), encoded by Sphch_0586 or MetaCyc_GJJA_590_MONOMER.
- linear maltodextrin + ADP ⇌ ADP-D-glucose + linear maltodextrin in the intracellular. ADP-glucose:1,4-alpha-D-glucan 4-alpha-D-glucosyltransferase (EC 2.4.1.21), encoded by Sphch_0587.
- linear maltodextrin ⇌ starch in the intracellular. 1,4-alpha-D-Glucan:1,4-alpha-D-glucan 6-alpha-D-(1,4-alpha-D-glucano)-transferase (EC 2.4.1.18), encoded by Sphch_0585.
- linear maltodextrin + alpha-D-glucose 1-phosphate(2-) ⇌ starch + phosphate in the intracellular. 1,4-alpha-D-Glucan:orthophosphate alpha-D-glucosyltransferase (EC 2.4.1.1), encoded by Sphch_0584.
- alpha,alpha-trehalose ⇌ starch in the intracellular. R09995, encoded by Sphch_0588.
- maltose ⇌ D-glucopyranose + linear maltodextrin in the intracellular. 1,4-alpha-D-Glucan:1,4-alpha-D-glucan 4-alpha-D-glycosyltransferase (EC 2.4.1.25), encoded by Sphch_0107.
- sucrose + Levan ⇌ D-glucopyranose + Levan in the intracellular. Sucrose:2,1-beta-D-fructan 1-beta-D-fructosyltransferase (EC 2.4.1.10), encoded by Sphch_2587.
- H2O + UDP-D-glucose(2-) + 2 NAD(+) ⇌ 3 H(+) + 2 NADH(2-) + UDP-alpha-D-glucuronate(3-) in the intracellular. UDP-glucose:NAD+ 6-oxidoreductase (EC 1.1.1.22), encoded by Sphch_0389 or Sphch_0982 or MetaCyc_GJJA_390_MONOMER or MetaCyc_GJJA_392_MONOMER or MetaCyc_GJJA_1000_MONOMER.
- UDP-alpha-D-galacturonate ⇌ UDP-alpha-D-glucuronate(3-) in the intracellular. UDP-glucuronate 4-epimerase (EC 5.1.3.6), encoded by Sphch_2557 or MetaCyc_GJJA_2608_MONOMER.
- UDP + Cellulose ⇌ UDP-D-glucose(2-) + Cellulose in the intracellular. UDP-glucose:glycogen 4-alpha-D-glucosyltransferase (EC 2.4.1.12), encoded by Sphch_3910.
- H2O + Cellulose ⇌ beta-D-glucose + Cellulose in the intracellular. 1,4-beta-D-Glucan glucohydrolase (EC 3.2.1.21), encoded by Sphch_1289 or Sphch_1290 or Sphch_1564 or Sphch_1862 or Sphch_2775.
- H2O + cellobiose ⇌ 2 beta-D-glucose in the intracellular. cellobiose glucohydrolase (EC 3.2.1.21), encoded by Sphch_1289 or Sphch_1290 or Sphch_1564 or Sphch_1862 or Sphch_2775.
- H2O + a pectin ⇌ methanol + Pectate in the intracellular. Pectin pectylhydrolase (EC 3.1.1.11), encoded by Sphch_3100.
- H2O + alpha,alpha-trehalose 6-phosphate(2-) ⇌ alpha,alpha-trehalose + phosphate in the intracellular. Trehalose-6-phosphate phosphohydrolase (EC 3.1.3.12), encoded by Sphch_0400 or MetaCyc_GJJA_401_MONOMER.
- beta-D-glucose 1-phosphate(2-) ⇌ beta-D-glucose 6-phosphate(2-) in the intracellular. beta-D-Glucose 1-phosphate 1,6-phosphomutase (EC 5.4.2.6), no gene assigned.

Genes: Sphch_0768, MetaCyc_GJJA_782_MONOMER, Sphch_1090, Sphch_0493, Sphch_2058, MetaCyc_GJJA_496_MONOMER, MetaCyc_GJJA_2098_MONOMER, Sphch_0389, Sphch_0982, MetaCyc_GJJA_390_MONOMER, MetaCyc_GJJA_392_MONOMER, MetaCyc_GJJA_1000_MONOMER, Sphch_3100, Sphch_2586, MetaCyc_GJJA_2638_MONOMER, Sphch_0709, Sphch_1289, Sphch_1290, Sphch_1564, Sphch_1862, Sphch_2775, Sphch_0107, Sphch_3910, Sphch_2557, MetaCyc_GJJA_2608_MONOMER, Sphch_0398, MetaCyc_GJJA_399_MONOMER, Sphch_0586, MetaCyc_GJJA_590_MONOMER, Sphch_0585, Sphch_0400, MetaCyc_GJJA_401_MONOMER, Sphch_0584, Sphch_2587, Sphch_0587, Sphch_0588, MetaCyc_GJJA_2260_MONOMER